Butanoate metabolism in an organism or community that the file does not name
Subsystem of Glutamicibacter_sp_S15_bc15_testmultiplegenomes (TheMEMOLab/SalmonMicrobialGenomeAtlas_SMGA), a genome-scale metabolic model of an organism or community that the file does not name. It holds 9 reactions and 27 genes.

1. acyl-CoA dehydrogenase (butanoyl-CoA), EC 1.3.3.6, 1.3.8.1, 1.3.8.7
   Butanoyl-CoA + FAD ⇌ crotonoyl-CoA(4-) + FADH2  (cytosol)
   Genes: (Glutamicibacter_sp._S15_bc15__testmultiplegenomes.RAST.CDS.3480 or Glutamicibacter_sp._S15_bc15__testmultiplegenomes.RAST.CDS.787 or Glutamicibacter_sp._S15_bc15__testmultiplegenomes.RAST.CDS.297 or Glutamicibacter_sp._S15_bc15__testmultiplegenomes.RAST.CDS.929 or Glutamicibacter_sp._S15_bc15__testmultiplegenomes.RAST.CDS.296 or Glutamicibacter_sp._S15_bc15__testmultiplegenomes.RAST.CDS.795 or Glutamicibacter_sp._S15_bc15__testmultiplegenomes.RAST.CDS.703) or (Glutamicibacter_sp._S15_bc15__testmultiplegenomes.RAST.CDS.2314 or Glutamicibacter_sp._S15_bc15__testmultiplegenomes.RAST.CDS.2375 or Glutamicibacter_sp._S15_bc15__testmultiplegenomes.RAST.CDS.2374 or Glutamicibacter_sp._S15_bc15__testmultiplegenomes.RAST.CDS.3544 or Glutamicibacter_sp._S15_bc15__testmultiplegenomes.RAST.CDS.3106) or Glutamicibacter_sp._S15_bc15__testmultiplegenomes.RAST.CDS.2361

2. (R)-3-Hydroxybutanoate:NAD+ oxidoreductase, EC 1.1.1.30
   (R)-3-hydroxybutyrate + NAD+ ⇌ Acetoacetate + H+ + NADH  (cytosol)
   Genes: Glutamicibacter_sp._S15_bc15__testmultiplegenomes.RAST.CDS.196 or Glutamicibacter_sp._S15_bc15__testmultiplegenomes.RAST.CDS.3771

3. R R butanediol dehydrogenase, EC 1.1.1.4
   R R 2 3 Butanediol + NAD+ ⇌ (R)-Acetoin + H+ + NADH  (cytosol)
   Genes: Glutamicibacter_sp._S15_bc15__testmultiplegenomes.RAST.CDS.57 or Glutamicibacter_sp._S15_bc15__testmultiplegenomes.RAST.CDS.58

4. glutaryl-CoA dehydrogenase
   FAD + glutaryl-CoA(5-) + H+ → crotonoyl-CoA(4-) + CO2 + FADH2  (cytosol)
   Genes: (Glutamicibacter_sp._S15_bc15__testmultiplegenomes.RAST.CDS.3480 or Glutamicibacter_sp._S15_bc15__testmultiplegenomes.RAST.CDS.795 or Glutamicibacter_sp._S15_bc15__testmultiplegenomes.RAST.CDS.703 or Glutamicibacter_sp._S15_bc15__testmultiplegenomes.RAST.CDS.297 or Glutamicibacter_sp._S15_bc15__testmultiplegenomes.RAST.CDS.787 or Glutamicibacter_sp._S15_bc15__testmultiplegenomes.RAST.CDS.296 or Glutamicibacter_sp._S15_bc15__testmultiplegenomes.RAST.CDS.929) or Glutamicibacter_sp._S15_bc15__testmultiplegenomes.RAST.CDS.1131

5. Hydroxymethylglutaryl-CoA lyase, EC 4.1.3.4
   Hydroxymethylglutaryl-CoA → Acetoacetate + Acetyl-CoA  (cytosol)
   Genes: Glutamicibacter_sp._S15_bc15__testmultiplegenomes.RAST.CDS.282

6. acetoacetyl-CoA reductase reversible
   Acetoacetyl-CoA + H+ + NADPH → (S)-3-hydroxybutanoyl-CoA(4-) + NADP+  (cytosol)
   Genes: Glutamicibacter_sp._S15_bc15__testmultiplegenomes.RAST.CDS.1133 or Glutamicibacter_sp._S15_bc15__testmultiplegenomes.RAST.CDS.2637 or Glutamicibacter_sp._S15_bc15__testmultiplegenomes.RAST.CDS.3340 or Glutamicibacter_sp._S15_bc15__testmultiplegenomes.RAST.CDS.17

7. (S)-3-Hydroxybutanoyl-coa[c] 3-epimerase
   (S)-3-hydroxybutanoyl-CoA(4-) ⇌ (R)-3-hydroxybutanoyl-CoA(4-)  (cytosol)
   Genes: Glutamicibacter_sp._S15_bc15__testmultiplegenomes.RAST.CDS.2871

8. (S,S)-Butane-2,3-diol:NAD+ oxidoreductase
   (S,S)-2,3-Butanediol + NAD+ ⇌ (S)-Acetoin + H+ + NADH  (cytosol)
   Genes: (Glutamicibacter_sp._S15_bc15__testmultiplegenomes.RAST.CDS.58 or Glutamicibacter_sp._S15_bc15__testmultiplegenomes.RAST.CDS.57) or Glutamicibacter_sp._S15_bc15__testmultiplegenomes.RAST.CDS.175

9. succinate-semialdehyde dehydrogenase (NAD), reversible
   H2O + NAD+ + Succinic semialdehyde ⇌ 2 H+ + NADH + Succinate  (cytosol)
   Genes: Glutamicibacter_sp._S15_bc15__testmultiplegenomes.RAST.CDS.49 or Glutamicibacter_sp._S15_bc15__testmultiplegenomes.RAST.CDS.3549